# De Novo Triacylglycerol Biosynthesis TG(20:4(5Z,8Z,11Z,14Z)/14:1(9Z)/22:5(4Z,7Z,10Z,13Z,16Z)) (SMP0024790, PW025665)

Organism: Homo sapiens
Category: Metabolic

## Description
A triglyceride (TG, triacylglycerol, TAG, or triacylglyceride) is an ester derived from glycerol and three fatty acids. Triglycerides are the main constituents of body fat in humans and other animals, as well as vegetable fat. They are also present in the blood to enable the bidirectional transference of adipose fat and blood glucose from the liver, and are a major component of human skin oils. (Wikipedia) De novo biosynthesis of triglycerides is also known as the phosphatidic acid pathway, and it is mainly associated with the liver and adipose tissue. All membrane-localized enzymes are coloured dark green in the image. First, dihydroxyacetone phosphate (or glycerone phosphate) from glycolysis is used by the cytosolic enzyme glycerol-3-phosphate dehydrogenase [NAD(+)] to synthesize sn-glycerol 3-phosphate. Second, the mitochondrial outer membrane enzyme glycerol-3-phosphate acyltransferase esterifies an acyl-group to the sn-1 position of sn-glycerol 3-phosphate to form 1-acyl-sn-glycerol 3-phosphate (lysophosphatidic acid or LPA). The next three steps are localized to the endoplasmic reticulum membrane. The enzyme 1-acyl-sn-glycerol-3-phosphate acyltransferase converts LPA into phosphatidic acid (1,2-diacyl-sn-glycerol 3-phosphate) by esterifying an acyl-group to the sn-2 position of the glycerol backbone. Next, magnesium-dependent phosphatidate phosphatase catalyzes the conversion of phosphatidic acid into diacylglycerol. Last, the enzyme diacylglycerol O-acyltransferase synthesizes triacylglycerol from diacylglycerol and a fatty acyl-CoA.

## Reactions and transport
1. NADH + Dihydroxyacetone phosphate + Hydrogen Ion => NAD + Glycerol 3-phosphate; catalyst: Glycerol-3-phosphate dehydrogenase [NAD(+)], cytoplasmic (GPD1)
2. Arachidonyl-CoA + Glycerol 3-phosphate => Coenzyme A + LPA(20:4(5Z,8Z,11Z,14Z)/0:0); catalyst: Glycerol-3-phosphate acyltransferase 1, mitochondrial (GPAM)
3. LPA(20:4(5Z,8Z,11Z,14Z)/0:0) + Myristoleoyl-CoA => Coenzyme A + PA(20:4(5Z,8Z,11Z,14Z)/14:1(9Z)); catalyst: 1-acyl-sn-glycerol-3-phosphate acyltransferase alpha (AGPAT1)
4. Water + PA(20:4(5Z,8Z,11Z,14Z)/14:1(9Z)) => DG(20:4(5Z,8Z,11Z,14Z)/14:1(9Z)/0:0) + Phosphate; catalyst: Phosphatidate phosphatase LPIN1 (LPIN1)
5. DG(20:4(5Z,8Z,11Z,14Z)/14:1(9Z)/0:0) + Osbondoyl-CoA => Coenzyme A + TG(20:4(5Z,8Z,11Z,14Z)/14:1(9Z)/22:5(4Z,7Z,10Z,13Z,16Z)); catalyst: Diacylglycerol O-acyltransferase 1 (DGAT1)

## Linked pathways
Glycolysis via Dihydroxyacetone phosphate

## Proteins
Glycerol-3-phosphate acyltransferase 1, mitochondrial (GPAM, Q9HCL2); Glycerol-3-phosphate dehydrogenase [NAD(+)], cytoplasmic (GPD1, P21695); 1-acyl-sn-glycerol-3-phosphate acyltransferase alpha (AGPAT1, Q99943); Diacylglycerol O-acyltransferase 1 (DGAT1, O75907); Phosphatidate phosphatase LPIN1 (LPIN1, Q14693)

## Metabolites
Arachidonyl-CoA; Coenzyme A; DG(20:4(5Z,8Z,11Z,14Z)/14:1(9Z)/0:0); Dihydroxyacetone phosphate; Glycerol 3-phosphate; Hydrogen Ion; LPA(20:4(5Z,8Z,11Z,14Z)/0:0); Myristoleoyl-CoA; NAD; NADH; Osbondoyl-CoA; PA(20:4(5Z,8Z,11Z,14Z)/14:1(9Z)); Phosphate; TG(20:4(5Z,8Z,11Z,14Z)/14:1(9Z)/22:5(4Z,7Z,10Z,13Z,16Z)); Water

## References
PMID 18238778, PMID 21873652, PMID 16214399, PMID 8944226, PMID 24549054, PMID 7772607, PMID 14702039, PMID 17974005